Lactobacillus fermentum strain LfQi6 (Tjmoutinho/Lactobacillus): Starch and sucrose metabolism
Organism: Limosilactobacillus fermentum
5 reactions and 4 genes.
The model file names no subsystems; reactions are grouped by the subsystem or pathway that their identifiers have in BiGG, VMH, KEGG or MetaCyc, so a group may be only a fragment of its pathway.

1. alpha,alpha-Trehalose:orthophosphate beta-D-glucosyltransferase (rxn01966_c), EC 2.4.1.64
   Phosphate + TRHL <=> D-Glucose + beta-D-Glucose 1-phosphate  (cytosol)
   Genes: 1613__SBML_DOT SBML_DOT__peg_._935

2. Maltose:phosphate 1-beta-D-glucosyltransferase (rxn01132_c), EC 2.4.1.8
   Phosphate + Maltose <=> D-Glucose + beta-D-Glucose 1-phosphate  (cytosol)
   Genes: 1613__SBML_DOT SBML_DOT__peg_._935

3. Maltodextrin glucosidase (maltotriose) (rxn05746_c), EC 2.4.1.8, 3.2.1.20
   H2O + Amylotriose <=> D-Glucose + Maltose  (cytosol)
   Genes: 1613__SBML_DOT SBML_DOT__peg_._2186

4. maltose glucohydrolase (rxn00022_c), EC 3.2.1.20
   H2O + Maltose => 2 D-Glucose  (cytosol)
   Genes: 1613__SBML_DOT SBML_DOT__peg_._2186

5. beta-D-Glucose 1-phosphate 1,6-phosphomutase (rxn01967_c), EC 5.4.2.6
   beta-D-Glucose 1-phosphate <=> beta-D-Glucose 6-phosphate  (cytosol)
   Genes: 1613__SBML_DOT SBML_DOT__peg_._934 or 1613__SBML_DOT SBML_DOT__peg_._934